Pentose phosphate pathway in Amycolatopsis mediterranei (strain U-32)
Subsystem of Path2Models BMID000000141093, a genome-scale metabolic model of Amycolatopsis mediterranei (strain U-32). It holds 32 reactions and 72 genes.
The model assigns no subsystems; reactions are grouped by the KEGG pathway of their KEGG reaction, so a group may be only a fragment of its pathway. Arrows are two-way because the pipeline did not curate directions.

- D-fructofuranose 1,6-bisphosphate(4-) <-> D-glyceraldehyde 3-phosphate + glycerone phosphate in the intracellular. D-fructose-1,6-bisphosphate D-glyceraldehyde-3-phosphate-lyase (glycerone-phosphate-forming) (EC 4.1.2.13), encoded by AMED_3923 or AMED_9110 or MetaCyc_GCZN_3905_MONOMER or MetaCyc_GCZN_7187_MONOMER or MetaCyc_GCZN_9036_MONOMER. KEGG R01068, R01070.
- pyruvate + D-glyceraldehyde 3-phosphate <-> 2-dehydro-3-deoxy-6-phosphonato-D-gluconate(3-) in the intracellular. 2-dehydro-3-deoxy-D-gluconate-6-phosphate D-glyceraldehyde-3-phosphate-lyase (EC 4.1.2.-, 4.1.2.14), encoded by AMED_2348 or AMED_7720 or MetaCyc_GCZN_2346_MONOMER or MetaCyc_GCZN_7654_MONOMER. KEGG R05605.
- H(+) + 2-dehydro-3-deoxy-6-phosphonato-D-gluconate(3-) + ADP <-> ATP + 2-dehydro-3-deoxy-D-gluconate in the intracellular. ATP:2-dehydro-3-deoxy-D-gluconate 6-phosphotransferase (EC 2.7.1.45), encoded by AMED_6062. KEGG R01541.
- H2O + 2-dehydro-3-deoxy-D-gluconate <-> D-gluconate in the intracellular. D-gluconate hydro-lyase (2-dehydro-3-deoxy-D-gluconate-forming) (EC 4.2.1.39), encoded by MetaCyc_GCZN_3136_MONOMER. KEGG R01538.
- H(+) + 6-phosphonatooxy-D-gluconate + ADP <-> ATP + D-gluconate in the intracellular. ATP:D-Gluconate 6-phosphotransferase (EC 2.7.1.12), encoded by AMED_1163 or MetaCyc_GCZN_1167_MONOMER. KEGG R01737.
- H2O + D-glucono-1,5-lactone <-> H(+) + D-gluconate in the intracellular. D-Glucono-1,5-lactone lactonohydrolase (EC 3.1.1.17), encoded by AMED_1802 or AMED_3911 or MetaCyc_GCZN_1810_MONOMER or MetaCyc_GCZN_3893_MONOMER. KEGG R01519.
- H2O + 2-dehydro-3-deoxy-6-phosphonato-D-gluconate(3-) <-> 6-phosphonatooxy-D-gluconate in the intracellular. 6-Phospho-D-gluconate hydro-lyase(2-dehydro-3-deoxy-6-phospho-D-gluconate-forming) (EC 4.2.1.12), encoded by AMED_2349 or MetaCyc_GCZN_2347_MONOMER. KEGG R02036.
- CO(2) + D-ribulose 5-phosphate(2-) + NADPH <-> 6-phosphonatooxy-D-gluconate + NADP(+) in the intracellular. 6-phospho-D-gluconate:NADP+ 2-oxidoreductase (decarboxylating) (EC 1.1.1.-, 1.1.1.44), encoded by AMED_0003 or AMED_0394 or MetaCyc_GCZN_3_MONOMER or MetaCyc_GCZN_401_MONOMER or MetaCyc_GCZN_7118_MONOMER. KEGG R01528.
- H2O + 6-O-phosphono-D-glucono-1,5-lactone <-> H(+) + 6-phosphonatooxy-D-gluconate in the intracellular. 6-Phospho-D-glucono-1,5-lactone lactonohydrolase (EC 3.1.1.31), encoded by AMED_2804 or MetaCyc_GCZN_2800_MONOMER. KEGG R02035.
- H(+) + 6-phospho-2-dehydro-D-gluconate(3-) + NADPH <-> 6-phosphonatooxy-D-gluconate + NADP(+) in the intracellular. 6-phospho-D-gluconate:NADP+ 2-oxidoreductase (EC 1.1.1.43), no gene assigned. KEGG R02034.
- H(+) + 6-O-phosphono-D-glucono-1,5-lactone + NADPH <-> NADP(+) + beta-D-glucose 6-phosphate(2-) in the intracellular. D-glucose-6-phosphate:NADP+ 1-oxidoreductase (EC 1.1.1.49), encoded by AMED_2806 or MetaCyc_GCZN_2802_MONOMER. KEGG R00835, R02736.
- alpha-D-glucose 6-phosphate(2-) <-> beta-D-glucose 6-phosphate(2-) in the intracellular. alpha-D-Glucose 6-phosphate ketol-isomerase (EC 5.1.3.15, 5.3.1.9), encoded by AMED_2807. KEGG R02739.
- H(+) + D-glucono-1,5-lactone + NADPH <-> beta-D-glucose + NADP(+) in the intracellular. beta-D-Glucose:NADP+ 1-oxoreductase (EC 1.1.1.119, 1.1.1.47), encoded by MetaCyc_GCZN_1686_MONOMER or MetaCyc_GCZN_2783_MONOMER or MetaCyc_GCZN_3697_MONOMER or MetaCyc_GCZN_3894_MONOMER or MetaCyc_GCZN_7757_MONOMER or MetaCyc_GCZN_8152_MONOMER. KEGG R01521.
- H2O + NADP(+) + D-glyceraldehyde 3-phosphate <-> 2 H(+) + 3-phospho-D-glycerate + NADPH in the intracellular. D-glyceraldehyde 3-phosphate:NADP+ oxidoreductase (EC 1.2.1.9), encoded by MetaCyc_GCZN_2794_MONOMER. KEGG R01058.
- D-glyceraldehyde 3-phosphate + acetaldehyde <-> 2-deoxy-D-ribofuranose 5-phosphate(2-) in the intracellular. 2-deoxy-D-ribose-5-phosphate acetaldehyde-lyase (D-glyceraldehyde-3-phosphate-forming) (EC 4.1.2.4), encoded by AMED_0882 or MetaCyc_GCZN_890_MONOMER. KEGG R01066.
- H(+) + 2-deoxy-D-ribofuranose 5-phosphate(2-) + ADP <-> ATP + Deoxyribose in the intracellular. R02750 (EC 2.7.1.15), encoded by AMED_4190 or AMED_9092 or AMED_9318. KEGG R02750.
- 2-deoxy-alpha-D-ribose 1-phosphate(2-) <-> 2-deoxy-D-ribofuranose 5-phosphate(2-) in the intracellular. 2-deoxy-D-ribose 1-phosphate 1,5-phosphomutase (EC 5.4.2.7), no gene assigned. KEGG R02749.
- sedoheptulose 7-phosphate(2-) + D-glyceraldehyde 3-phosphate <-> D-xylulose 5-phosphate(2-) + D-ribose 5-phosphate in the intracellular. Sedoheptulose-7-phosphate:D-glyceraldehyde-3-phosphate glycolaldehyde transferase (EC 2.2.1.1), encoded by AMED_0651 or AMED_0652 or AMED_2262 or AMED_2263 or AMED_2809 or MetaCyc_GCZN_660_MONOMER or MetaCyc_GCZN_661_MONOMER or MetaCyc_GCZN_2261_MONOMER or MetaCyc_GCZN_2262_MONOMER or MetaCyc_GCZN_2805_MONOMER. KEGG R01641.
- H(+) + AMP + 5-phosphoribosyl diphosphate <-> ATP + D-ribose 5-phosphate in the intracellular. ATP:D-ribose-5-phosphate diphosphotransferase (EC 2.7.6.1), encoded by AMED_0082 or AMED_8235 or MetaCyc_GCZN_83_MONOMER or MetaCyc_GCZN_8162_MONOMER. KEGG R01049.
- H(+) + ADP + D-ribose 5-phosphate <-> ATP + beta-D-ribose in the intracellular. ATP:D-ribose 5-phosphotransferase (EC 2.7.1.15), encoded by AMED_4190 or AMED_9092 or AMED_9318. KEGG R01051.
- D-ribulose 5-phosphate(2-) <-> D-ribose 5-phosphate in the intracellular. D-ribose-5-phosphate aldose-ketose-isomerase (EC 5.3.1.20, 5.3.1.6), encoded by AMED_6811 or MetaCyc_GCZN_6754_MONOMER. KEGG R01056.
- D-xylulose 5-phosphate(2-) <-> D-ribulose 5-phosphate(2-) in the intracellular. D-Ribulose-5-phosphate 3-epimerase (EC 5.1.3.1), encoded by AMED_2771 or MetaCyc_GCZN_2767_MONOMER. KEGG R01529.
- D-xylulose 5-phosphate(2-) + D-erythrose 4-phosphate(2-) <-> D-glyceraldehyde 3-phosphate + beta-D-fructofuranose 6-phosphate(2-) in the intracellular. D-Fructose 6-phosphate:D-glyceraldehyde-3-phosphate glycolaldehyde transferase (EC 2.2.1.1), encoded by AMED_0651 or AMED_0652 or AMED_2262 or AMED_2263 or AMED_2809 or MetaCyc_GCZN_660_MONOMER or MetaCyc_GCZN_661_MONOMER or MetaCyc_GCZN_2261_MONOMER or MetaCyc_GCZN_2262_MONOMER or MetaCyc_GCZN_2805_MONOMER. KEGG R01067, R01830.
- D-erythrose 4-phosphate(2-) + beta-D-fructofuranose 6-phosphate(2-) <-> sedoheptulose 7-phosphate(2-) + D-glyceraldehyde 3-phosphate in the intracellular. sedoheptulose-7-phosphate:D-glyceraldehyde-3-phosphate glyceronetransferase (EC 2.2.1.2), encoded by AMED_2808 or MetaCyc_GCZN_2804_MONOMER. KEGG R01827, R08575.
- H2O + acetyl phosphate(2-) + D-glyceraldehyde 3-phosphate <-> D-xylulose 5-phosphate(2-) + phosphate in the intracellular. D-Xylulose 5-phosphate D-glyceraldehyde-3-phosphate-lyase (adding phosphate; acetyl-phosphate-forming) (EC 4.1.2.22, 4.1.2.9), encoded by AMED_5477 or AMED_6575 or MetaCyc_GCZN_5446_MONOMER or MetaCyc_GCZN_6518_MONOMER. KEGG R01621.
- H(+) + D-fructofuranose 1,6-bisphosphate(4-) + ADP <-> ATP + beta-D-fructofuranose 6-phosphate(2-) in the intracellular. ATP:D-fructose-6-phosphate 1-phosphotransferase (EC 2.7.1.11), encoded by AMED_2460 or AMED_8059 or MetaCyc_GCZN_2457_MONOMER. KEGG R00756, R04779.
- H2O + D-fructofuranose 1,6-bisphosphate(4-) <-> beta-D-fructofuranose 6-phosphate(2-) + phosphate in the intracellular. D-Fructose-1,6-bisphosphate 1-phosphohydrolase (EC 3.1.3.11), encoded by AMED_8059 or AMED_2460 or MetaCyc_GCZN_7989_MONOMER. KEGG R00762, R04780.
- beta-D-fructofuranose 6-phosphate(2-) <-> alpha-D-glucose 6-phosphate(2-) in the intracellular. alpha-D-Glucose 6-phosphate ketol-isomerase (EC 5.3.1.9), encoded by AMED_2807 or MetaCyc_GCZN_2803_MONOMER. KEGG R02740.
- H(+) + AMP + D-fructofuranose 1,6-bisphosphate(4-) <-> ADP + beta-D-fructofuranose 6-phosphate(2-) in the intracellular. ADP:D-fructose-6-phosphate 1-phosphotransferase (EC 2.7.1.146), encoded by AMED_2460 or AMED_8059. KEGG R05805, R09084.
- H(+) + 6-phospho-2-dehydro-D-gluconate(3-) + ADP <-> ATP + 2-dehydro-D-gluconate in the intracellular. ATP:2-dehydro-D-gluconate 6-phosphate (EC 2.7.1.13), no gene assigned. KEGG R02658.
- AH2 + D-glucono-1,5-lactone <-> D-glucopyranose + an oxidized electron acceptor in the intracellular. D-glucose:acceptor 1-oxidoreductase (EC 1.1.99.10, 1.1.99.35), encoded by MetaCyc_GCZN_1686_MONOMER or MetaCyc_GCZN_2783_MONOMER or MetaCyc_GCZN_3697_MONOMER or MetaCyc_GCZN_3894_MONOMER or MetaCyc_GCZN_7757_MONOMER or MetaCyc_GCZN_8152_MONOMER. KEGG R00305.
- H(+) + 2-phospho-D-glycerate + ADP <-> D-glycerate + ATP in the intracellular. ATP:(R)-glycerate 2-phosphotransferase (EC 2.7.1.165, 2.7.1.31), encoded by MetaCyc_GCZN_1856_MONOMER or MetaCyc_GCZN_4562_MONOMER. KEGG R08572.

Genes: AMED_3923, AMED_9110, MetaCyc_GCZN_3905_MONOMER, MetaCyc_GCZN_7187_MONOMER, MetaCyc_GCZN_9036_MONOMER, AMED_2460, AMED_8059, MetaCyc_GCZN_2457_MONOMER, MetaCyc_GCZN_7989_MONOMER, AMED_2807, MetaCyc_GCZN_2803_MONOMER, AMED_2348, AMED_7720, MetaCyc_GCZN_2346_MONOMER, MetaCyc_GCZN_7654_MONOMER, AMED_4190, AMED_9092, AMED_9318, AMED_0882, MetaCyc_GCZN_890_MONOMER, AMED_0082, AMED_8235, MetaCyc_GCZN_83_MONOMER, MetaCyc_GCZN_8162_MONOMER, AMED_0651, AMED_0652, AMED_2262, AMED_2263, AMED_2809, MetaCyc_GCZN_660_MONOMER, MetaCyc_GCZN_661_MONOMER, MetaCyc_GCZN_2261_MONOMER, MetaCyc_GCZN_2262_MONOMER, MetaCyc_GCZN_2805_MONOMER, AMED_6811, MetaCyc_GCZN_6754_MONOMER, AMED_2771, MetaCyc_GCZN_2767_MONOMER, AMED_0003, AMED_0394, MetaCyc_GCZN_3_MONOMER, MetaCyc_GCZN_401_MONOMER, MetaCyc_GCZN_7118_MONOMER, AMED_2804, MetaCyc_GCZN_2800_MONOMER, AMED_2806, MetaCyc_GCZN_2802_MONOMER, AMED_6062, AMED_2349, MetaCyc_GCZN_2347_MONOMER, AMED_1163, MetaCyc_GCZN_1167_MONOMER, AMED_1802, AMED_3911, MetaCyc_GCZN_1810_MONOMER, MetaCyc_GCZN_3893_MONOMER, AMED_2808, MetaCyc_GCZN_2804_MONOMER, AMED_5477, AMED_6575, MetaCyc_GCZN_5446_MONOMER, MetaCyc_GCZN_6518_MONOMER, MetaCyc_GCZN_3136_MONOMER, MetaCyc_GCZN_1686_MONOMER, MetaCyc_GCZN_2783_MONOMER, MetaCyc_GCZN_3697_MONOMER, MetaCyc_GCZN_3894_MONOMER, MetaCyc_GCZN_7757_MONOMER, MetaCyc_GCZN_8152_MONOMER, MetaCyc_GCZN_1856_MONOMER, MetaCyc_GCZN_4562_MONOMER, MetaCyc_GCZN_2794_MONOMER